Organism: Rattus norvegicus
Category: Metabolic

Summary:
A triglyceride (TG, triacylglycerol, TAG, or triacylglyceride) is an ester derived from glycerol and three fatty acids. Triglycerides are the main constituents of body fat in humans and other animals, as well as vegetable fat. They are also present in the blood to enable the bidirectional transference of adipose fat and blood glucose from the liver, and are a major component of human skin oils (Wikipedia). De novo biosynthesis of triglycerides is also known as the phosphatidic acid pathway, and it is mainly associated with the liver and adipose tissue. All membrane-localized enzymes are coloured dark green in the image. First, dihydroxyacetone phosphate (or glycerone phosphate) from glycolysis is used by the cytosolic enzyme glycerol-3-phosphate dehydrogenase [NAD(+)] to synthesize sn-glycerol 3-phosphate. Second, the mitochondrial outer membrane enzyme glycerol-3-phosphate acyltransferase esterifies an acyl-group to the sn-1 position of sn-glycerol 3-phosphate to form 1-acyl-sn-glycerol 3-phosphate (lysophosphatidic acid or LPA). The next three steps are localized to the endoplasmic reticulum membrane. The enzyme 1-acyl-sn-glycerol-3-phosphate acyltransferase converts LPA into phosphatidic acid (1,2-diacyl-sn-glycerol 3-phosphate) by esterifying an acyl-group to the sn-2 position of the glycerol backbone. Next, magnesium-dependent phosphatidate phosphatase catalyzes the conversion of phosphatidic acid into diacylglycerol. Last, the enzyme diacylglycerol O-acyltransferase synthesizes triacylglycerol from diacylglycerol and a fatty acyl-CoA.

Reactions:
1. NADH + Dihydroxyacetone phosphate + Hydrogen Ion => NAD + Glycerol 3-phosphate; catalysed by Glycerol-3-phosphate dehydrogenase [NAD(+)], cytoplasmic (Gpd1l)
2. Isononadecanoyl-CoA + Glycerol 3-phosphate => Coenzyme A + LPA(i-19:0/0:0); catalysed by Glycerol-3-phosphate acyltransferase 2, mitochondrial (Gpat2)
3. Transport: LPA(i-19:0/0:0) [Mitochondrial Outer Membrane] => LPA(i-19:0/0:0) [Endoplasmic Reticulum Membrane]
4. LPA(i-19:0/0:0) + Isoheneicosanoyl-CoA => Coenzyme A + PA(i-19:0/i-21:0); catalysed by 1-acylglycerol-3-phosphate O-acyltransferase 1
5. PA(i-19:0/i-21:0) + Water => DG(i-19:0/i-21:0/0:0) + Phosphate; catalysed by Lipin 2
6. DG(i-19:0/i-21:0/0:0) + Stearoyl-CoA => Coenzyme A + TG(i-19:0/i-21:0/18:0); catalysed by Diacylglycerol O-acyltransferase (Dgat1)

Linked pathways:
Glycolysis via Dihydroxyacetone phosphate

Proteins:
Glycerol-3-phosphate dehydrogenase [NAD(+)] (Gpd1l, D3ZAP9); Glycerol-3-phosphate acyltransferase 2, mitochondrial (Gpat2, D3ZI76); 1-acylglycerol-3-phosphate O-acyltransferase 1; Lipin 2; Diacylglycerol O-acyltransferase 1 (Dgat1, Q9ERM3)

Metabolites:
Coenzyme A; DG(i-19:0/i-21:0/0:0); Dihydroxyacetone phosphate; Glycerol 3-phosphate; Hydrogen Ion; Isoheneicosanoyl-CoA; Isononadecanoyl-CoA; LPA(i-19:0/0:0); NAD; NADH; PA(i-19:0/i-21:0); Phosphate; Stearoyl-CoA; TG(i-19:0/i-21:0/18:0); Water

Pathway: De Novo Triacylglycerol Biosynthesis TG(i-19:0/i-21:0/18:0) (SMP0107251, PW108292)